# Cardiolipin Biosynthesis CL(20:4(5Z,8Z,11Z,14Z)/22:5(4Z,7Z,10Z,13Z,16Z)/14:0/16:0) (SMP0253907)

Organism: Homo sapiens
Category: Metabolite Pathway / Metabolic

## Reactions among these elements
1. Dihydroxyacetone phosphate + NADH => Glycerol 3-phosphate + NAD; catalysed by Glycerol-3-phosphate dehydrogenase [NAD(+)], cytoplasmic (GPD1)
2. Arachidonyl-CoA + Glycerol 3-phosphate => Coenzyme A + LysoPA(20:4(5Z,8Z,11Z,14Z)/0:0); catalysed by Glycerol-3-phosphate acyltransferase (GPAM)
3. LysoPA(20:4(5Z,8Z,11Z,14Z)/0:0) + Osbondoyl-CoA => PA(20:4(5Z,8Z,11Z,14Z)/22:5(4Z,7Z,10Z,13Z,16Z)) + Coenzyme A; catalysed by 1-Acyl-sn-glycerol-3-phosphate acyltransferase epsilon (AGPAT5)
4. Cytidine triphosphate + PA(20:4(5Z,8Z,11Z,14Z)/22:5(4Z,7Z,10Z,13Z,16Z)) => Pyrophosphate + CDP-DG(20:4(5Z,8Z,11Z,14Z)/22:5(4Z,7Z,10Z,13Z,16Z)); catalysed by Phosphatidate cytidylyltransferase 2 (CDS2)
5. CDP-DG(20:4(5Z,8Z,11Z,14Z)/22:5(4Z,7Z,10Z,13Z,16Z)) + Glycerol 3-phosphate => PGP(20:4(5Z,8Z,11Z,14Z)/22:5(4Z,7Z,10Z,13Z,16Z)) + Cytidine monophosphate; catalysed by CDP-diacylglycerol--glycerol-3-phosphate 3-phosphatidyltransferase, mitochondrial (PGS1)

## Proteins
Glycerol-3-phosphate dehydrogenase [NAD(+)], cytoplasmic (GPD1, P21695); 1-Acyl-sn-glycerol-3-phosphate acyltransferase epsilon (AGPAT5, Q9NUQ2); Phosphatidate cytidylyltransferase 2 (CDS2, O95674); CDP-diacylglycerol--glycerol-3-phosphate 3-phosphatidyltransferase, mitochondrial (PGS1, Q32NB8); Phosphatidylglycerophosphatase and protein-tyrosine phosphatase 1 (PTPMT1, Q8WUK0); Cardiolipin synthase (CRLS1, Q9UJA2); Glycerol-3-phosphate acyltransferase

## Genes in the diagram
GPAM

## Metabolites
Arachidonyl-CoA; CDP-DG(14:0/16:0); CDP-DG(20:4(5Z,8Z,11Z,14Z)/22:5(4Z,7Z,10Z,13Z,16Z)); Coenzyme A; Cytidine monophosphate; Cytidine triphosphate; Dihydroxyacetone phosphate; Glycerol 3-phosphate; Hydrogen Ion; LysoPA(20:4(5Z,8Z,11Z,14Z)/0:0); NAD; NADH; Osbondoyl-CoA; PA(20:4(5Z,8Z,11Z,14Z)/22:5(4Z,7Z,10Z,13Z,16Z)); PG(16:0/16:0); PGP(20:4(5Z,8Z,11Z,14Z)/22:5(4Z,7Z,10Z,13Z,16Z)); Phosphate; Pyrophosphate; Water

## Description
Cardiolipin (CL) is an important component of the inner mitochondrial membrane where it constitutes about 20% of the total lipid composition. It is essential for the optimal function of numerous enzymes that are involved in mitochondrial energy metabolism (Wikipedia). Cardiolipin biosynthesis occurs mainly in the mitochondria, but there also exists an alternative synthesis route for CDP-diacylglycerol that takes place in the endoplasmic reticulum. This second route may supplement this pathway. All membrane-localized enzymes are coloured dark green in the image. First, dihydroxyacetone phosphate (or glycerone phosphate) from glycolysis is used by the cytosolic enzyme glycerol-3-phosphate dehydrogenase [NAD(+)] to synthesize sn-glycerol 3-phosphate. Second, the mitochondrial outer membrane enzyme glycerol-3-phosphate acyltransferase esterifies an acyl-group to the sn-1 position of sn-glycerol 3-phosphate to form 1-acyl-sn-glycerol 3-phosphate (lysophosphatidic acid or LPA). Third, the enzyme 1-acyl-sn-glycerol-3-phosphate acyltransferase converts LPA into phosphatidic acid (PA or 1,2-diacyl-sn-glycerol 3-phosphate) by esterifying an acyl-group to the sn-2 position of the glycerol backbone. PA is then transferred to the inner mitochondrial membrane to continue cardiolipin synthesis. Fourth, magnesium-dependent phosphatidate cytidylyltransferase catalyzes the conversion of PA into CDP-diacylglycerol. Fifth, CDP-diacylglycerol--glycerol-3-phosphate 3-phosphatidyltransferase synthesizes phosphatidylglycerophosphate (PGP). Sixth, phosphatidylglycerophosphatase and protein-tyrosine phosphatase dephosphorylates PGP to form phosphatidylglycerol (PG). Last, cardiolipin synthase catalyzes the synthesis of cardiolipin by transferring a phosphatidyl group from a second CDP-diacylglycerol to PG. It requires a divalent metal cation cofactor.

## References
PMID 16678169, PMID 21173190, PMID 22409430, PMID 18238778, PMID 16460752, PMID 24549054, PMID 7772607, PMID 14702039, PMID 17974005